One subsystem of KBase model GCF_000025605.1, a genome-scale metabolic model of Thermocrinis albus DSM 14484: 13 reactions and 13 genes.
The model file names no subsystems; reactions are grouped by the subsystem or pathway that their identifiers have in BiGG, VMH, KEGG or MetaCyc, so a group may be only a fragment of its pathway.

- NAD + Phosphate + Glyceraldehyde3-phosphate ⇌ NADH + H+ + 1,3-Bisphospho-D-glycerate in the cytosol. D-Glyceraldehyde-3-phosphate:NAD+ oxidoreductase(phosphorylating) (EC 1.2.1.12, 1.2.1.59), encoded by THAL_RS04690. KEGG R01061.
- ATP + 3-Phosphoglycerate ⇌ ADP + 1,3-Bisphospho-D-glycerate in the cytosol. ATP:3-phospho-D-glycerate 1-phosphotransferase (EC 2.7.2.3), encoded by THAL_RS05405. KEGG R01512.
- H2O + 1,3-Bisphospho-D-glycerate → Phosphate + H+ + 3-Phosphoglycerate in the cytosol. 3-Phospho-D-glyceroyl phosphate phosphohydrolase (EC 3.6.1.7), encoded by THAL_RS02210. KEGG R01515.
- 2-Phospho-D-glycerate ⇌ 3-Phosphoglycerate in the cytosol. 2-Phospho-D-glycerate 2,3-phosphomutase (EC 5.4.2.1, 5.4.2.11, 5.4.2.12), encoded by THAL_RS03195. KEGG R01518.
- beta-D-Glucose 6-phosphate ⇌ D-fructose-6-phosphate in the cytosol. beta-D-Glucose 6-phosphate ketol-isomerase (EC 5.3.1.9), encoded by THAL_RS04675. KEGG R03321.
- Glyceraldehyde3-phosphate ⇌ Glycerone-phosphate in the cytosol. D-glyceraldehyde-3-phosphate aldose-ketose-isomerase (EC 5.3.1.1), encoded by THAL_RS04170. KEGG R01015.
- ADPglucose + glycogen(n-1) ⇌ ADP + Glycogen in the cytosol. glycogen synthase (ADPGlc) (EC 2.4.1.21), encoded by THAL_RS04145.
- NAD + Ethanol ⇌ NADH + H+ + Acetaldehyde in the cytosol. Ethanol:NAD+ oxidoreductase (EC 1.1.1.1, 1.1.1.71), encoded by THAL_RS01980. KEGG R00754.
- H2O + NAD + Acetaldehyde → NADH + Acetate + 2 H+ in the cytosol. Acetaldehyde:NAD+ oxidoreductase (EC 1.2.1.3, 1.2.1.5), encoded by THAL_RS05205. KEGG R00710.
- ATP + CoA + Acetate ⇌ PPi + AMP + Acetyl-CoA + H+ in the cytosol. Acetate:CoA ligase (AMP-forming) (EC 6.2.1.1), encoded by THAL_RS03950. KEGG R00235.
- Pyruvate + TPP + H+ → CO2 + 2-Hydroxyethyl-ThPP in the cytosol. pyruvate:thiamin diphosphate acetaldehydetransferase (decarboxylating) (EC 1.2.4.1, 2.2.1.6, 4.1.1.1), encoded by THAL_RS08055 and THAL_RS04855. KEGG R00014.
- 2-Phospho-D-glycerate ⇌ H2O + Phosphoenolpyruvate in the cytosol. 2-phospho-D-glycerate hydro-lyase (phosphoenolpyruvate-forming) (EC 4.2.1.11), encoded by THAL_RS02870. KEGG R00658.
- D-glucose-6-phosphate → Glucose-1-phosphate in the cytosol. alpha-D-Glucose 1-phosphate 1,6-phosphomutase (EC 5.4.2.2, 5.4.2.5), no gene assigned. KEGG R08639.

Subsystem: Glycolysis / Gluconeogenesis